Cardiolipin Biosynthesis CL(14:0/a-17:0/18:0/24:0) (SMP0202721)

Organism: Homo sapiens
Category: Metabolite Pathway / Metabolic

Summary
Cardiolipin (CL) is an important component of the inner mitochondrial membrane where it constitutes about 20% of the total lipid composition. It is essential for the optimal function of numerous enzymes that are involved in mitochondrial energy metabolism (Wikipedia). Cardiolipin biosynthesis occurs mainly in the mitochondria, but there also exists an alternative synthesis route for CDP-diacylglycerol that takes place in the endoplasmic reticulum. This second route may supplement this pathway. All membrane-localized enzymes are coloured dark green in the image. First, dihydroxyacetone phosphate (or glycerone phosphate) from glycolysis is used by the cytosolic enzyme glycerol-3-phosphate dehydrogenase [NAD(+)] to synthesize sn-glycerol 3-phosphate. Second, the mitochondrial outer membrane enzyme glycerol-3-phosphate acyltransferase esterifies an acyl-group to the sn-1 position of sn-glycerol 3-phosphate to form 1-acyl-sn-glycerol 3-phosphate (lysophosphatidic acid or LPA). Third, the enzyme 1-acyl-sn-glycerol-3-phosphate acyltransferase converts LPA into phosphatidic acid (PA or 1,2-diacyl-sn-glycerol 3-phosphate) by esterifying an acyl-group to the sn-2 position of the glycerol backbone. PA is then transferred to the inner mitochondrial membrane to continue cardiolipin synthesis. Fourth, magnesium-dependent phosphatidate cytidylyltransferase catalyzes the conversion of PA into CDP-diacylglycerol. Fifth, CDP-diacylglycerol--glycerol-3-phosphate 3-phosphatidyltransferase synthesizes phosphatidylglycerophosphate (PGP). Sixth, phosphatidylglycerophosphatase and protein-tyrosine phosphatase dephosphorylates PGP to form phosphatidylglycerol (PG). Last, cardiolipin synthase catalyzes the synthesis of cardiolipin by transferring a phosphatidyl group from a second CDP-diacylglycerol to PG. It requires a divalent metal cation cofactor.

Reactions among these elements
1. Dihydroxyacetone phosphate + NADH => Glycerol 3-phosphate + NAD; catalysed by Glycerol-3-phosphate dehydrogenase [NAD(+)], cytoplasmic (GPD1)
2. Tetradecanoyl-CoA  + Glycerol 3-phosphate => Coenzyme A + LysoPA(14:0/0:0); catalysed by Glycerol-3-phosphate acyltransferase (GPAM), glycerol-3-phosphate acyltransferase

Proteins
Glycerol-3-phosphate dehydrogenase [NAD(+)], cytoplasmic (GPD1, P21695); 1-Acyl-sn-glycerol-3-phosphate acyltransferase epsilon (AGPAT5, Q9NUQ2); Phosphatidate cytidylyltransferase 2 (CDS2, O95674); CDP-diacylglycerol--glycerol-3-phosphate 3-phosphatidyltransferase, mitochondrial (PGS1, Q32NB8); Phosphatidylglycerophosphatase and protein-tyrosine phosphatase 1 (PTPMT1, Q8WUK0); Cardiolipin synthase (CRLS1, Q9UJA2); Glycerol-3-phosphate acyltransferase

Genes in the diagram
GPAM

Metabolites
Anteisoheptadecanoyl-CoA; CDP-DG(18:0/24:0); Coenzyme A; Cytidine monophosphate; Cytidine triphosphate; Dihydroxyacetone phosphate; Glycerol 3-phosphate; Hydrogen Ion; LysoPA(14:0/0:0); NAD; NADH; PG(16:0/16:0); Phosphate; Pyrophosphate; Tetradecanoyl-CoA ; Water

References
PMID 16678169, PMID 21173190, PMID 22409430, PMID 18238778, PMID 16460752, PMID 24549054, PMID 7772607, PMID 14702039, PMID 17974005